Peptidoglycan biosynthesis in Corynebacterium vitaeruminis DSM 20294
Subsystem of KBase model GCF_000550805.1, a genome-scale metabolic model of Corynebacterium vitaeruminis DSM 20294. It holds 7 reactions and 5 genes.
The model file names no subsystems; reactions are grouped by the subsystem or pathway that their identifiers have in BiGG, VMH, KEGG or MetaCyc, so a group may be only a fragment of its pathway.

reaction | equation | compartment | EC | gene rule | PMID
Undecaprenyl-diphosphate phosphohydrolase | H2O + Bactoprenyl diphosphate -> Phosphate + 2 H+ + Undecaprenylphosphate | cytosol | 3.6.1.27 | B843_RS07185 | -
UDPMurAc(oyl-L-Ala-D-gamma-Glu-L-Lys-D-Ala-D-Ala):undecaprenyl-phosphate phospho-N-acetylmuramoyl-pentapeptide-transferase | Undecaprenylphosphate + UDPMurAc(oyl-L-Ala-D-gamma-Glu-L-Lys-D-Ala-D-Ala) <-> UMP + MurAc(oyl-L-Ala-D-gamma-Glu-L-Lys-D-Ala-D-Ala)-diphospho- undecaprenol | cytosol | 2.7.8.13 | B843_RS09060 | -
UDP-N-acetylmuramoyl-L-alanyl-gamma-D-glutamyl-meso-2,6-diaminopimeloyl-D-alanyl-D-alanine:undecaprenyl-phosphate phospho-N-acetylmuramoyl-pentapeptide-transferase | Undecaprenylphosphate + UDP-N-acetylmuramoyl-L-alanyl-D-glutamyl-6-carboxy-L-lysyl-D-alanyl- D-alanine <-> UMP + Undecaprenyl-diphospho-N-acetylmuramoyl-L-alanyl-D-glutamyl-meso-2-6-diaminopimeloyl-D-alanyl-D-alanine | cytosol | 2.7.8.13 | B843_RS09060 | -
UDP-N-acetyl-D-glucosamine:undecaprenyl-diphospho-N-acetylmuramoyl-L-alanyl-gamma-D-glutamyl-meso-2,6-diaminopimeloyl-D-alanyl-D-alanine 4-beta-N-acetylglucosaminlytransferase | UDP-N-acetylglucosamine + Undecaprenyl-diphospho-N-acetylmuramoyl-L-alanyl-D-glutamyl-meso-2-6-diaminopimeloyl-D-alanyl-D-alanine <-> UDP + Undecaprenyl-diphospho-N-acetylmuramoyl--N-acetylglucosamine-L-ala-D-glu-meso-2-6-diaminopimeloyl-D-ala-D-ala | cytosol | 2.4.1.227 | B843_RS09045 | -
Undecaprenyl-diphospho-N-acetylmuramoyl-(N-acetylglucosamine)- | ATP + NH3 + Undecaprenyl-diphospho-N-acetylmuramoyl--N-acetylglucosamine-L-ala-D-glu-meso-2-6-diaminopimeloyl-D-ala-D-ala -> ADP + Phosphate + H+ + Undecaprenyl-diphospho-N-acetylmuramoyl-(N-acetylglucosamine)-L-alanyl-D-glutaminyl-meso-2,6-diaminopimeloyl-D-alanyl-D-alanine | cytosol | 6.3.1.2 | B843_RS09375 and B843_RS09300 | -
UDP-N-acetyl-D-glucosamine:N-acetyl-alpha-D-muramyl(oyl-L-Ala-gamma-D-Glu-L-Lys-D-Ala-D-Ala)-diphosphoundecaprenol 4-beta-N-acetylglucosaminlytransferase | UDP-N-acetylglucosamine + MurAc(oyl-L-Ala-D-gamma-Glu-L-Lys-D-Ala-D-Ala)-diphospho- undecaprenol <-> UDP + Undecaprenyl-diphospho-N-acetylmuramoyl-(N-acetylglucosamine)-L-alanyl-gamma-D-glutamyl-L-lysyl-D-alanyl-D-alanine | cytosol | 2.4.1.227 | B843_RS09045 | -
Undecaprenyl-diphospho-N-acetylmuramoyl-(N-acetylglucosamine)-L-alanyl-gamma-D-glutamyl-L-lysyl-D-alanyl-D-alanine:ammonia ligase (ADP-forming) | ATP + NH3 + Undecaprenyl-diphospho-N-acetylmuramoyl-(N-acetylglucosamine)-L-alanyl-gamma-D-glutamyl-L-lysyl-D-alanyl-D-alanine -> ADP + Phosphate + H+ + Undecaprenyl-diphospho-N-acetylmuramoyl-(N-acetylglucosamine)-L-alanyl-D-isoglutaminyl-L-lysyl-D-alanyl-D-alanine | cytosol | 6.3.5.- | B843_RS09375 and B843_RS09300 | -

Genes: B843_RS09045, B843_RS09060, B843_RS09375, B843_RS09300, B843_RS07185